Lactobacillus sp. UMNPBX2 (Tjmoutinho/Lactobacillus): Reactions with no subsystem (part 2 of 2)
Organism: Lactobacillus sp. UMNPBX2
270 reactions and 203 genes.

- ITP + D-fructose-6-phosphate <-> H+ + IDP + D-fructose-1,6-bisphosphate in the cytosol. ITP:D-fructose-6-phosphate 1-phosphotransferase (EC 2.7.1.11), encoded by 2042045_._3_._peg_._1547 or 2042045_._3_._peg_._620.
- UTP + D-fructose-6-phosphate <-> UDP + H+ + D-fructose-1,6-bisphosphate in the cytosol. UTP:D-fructose-6-phosphate 1-phosphotransferase (EC 2.7.1.11), encoded by 2042045_._3_._peg_._1547 or 2042045_._3_._peg_._620.
- ADP + D-fructose-6-phosphate <-> AMP + 2 H+ + D-fructose-1,6-bisphosphate in the cytosol. ADP:D-fructose-6-phosphate 1-phosphotransferase (EC 2.7.1.146), encoded by 2042045_._3_._peg_._258.
- CTP + D-fructose-6-phosphate <-> H+ + CDP + D-fructose-1,6-bisphosphate in the cytosol. CTP:D-fructose-6-phosphate 1-phosphotransferase (EC 2.7.1.11), encoded by 2042045_._3_._peg_._1547 or 2042045_._3_._peg_._620.
- NAD + D-mannitol-1-phosphate <-> NADH + H+ + D-fructose-6-phosphate in the cytosol. D-Mannitol-1-phosphate:NAD+ 5-oxidoreductase (EC 1.1.1.17), encoded by 2042045_._3_._peg_._1575 or 2042045_._3_._peg_._1575.
- D-mannose-6-phosphate <-> D-fructose-6-phosphate in the cytosol. D-mannose-6-phosphate aldose-ketose-isomerase (EC 5.3.1.8), encoded by 2042045_._3_._peg_._1580.
- D-glucose-6-phosphate <-> D-fructose-6-phosphate in the cytosol. D-glucose-6-phosphate aldose-ketose-isomerase (EC 5.3.1.9), encoded by 2042045_._3_._peg_._671.
- H2O + GA1 <-> Galactose + GA2 in the cytosol. Gal-beta1->3GalNAc-beta1->4Gal-beta1->4Glc-beta1->1'Cer galactohydrolase (EC 3.2.1.23), encoded by 2042045_._3_._peg_._116 or 2042045_._3_._peg_._923 or 2042045_._3_._peg_._925.
- ATP + Nucleoside phosphate <-> ADP + NDP in the cytosol. ATP:nucleoside-phosphate phosphotransferase (EC 2.7.4.4), encoded by 2042045_._3_._peg_._529.
- 24 ATP + 24 D-Alanine + Myristoyllipoteichoic acid (n=24), linked, unsubstituted -> 24 PPi + 24 AMP + 50 H+ + Myristoyllipoteichoic acid (n=24), linked, D-alanine substituted in the cytosol. myristoyl-lipoteichoic acid synthesis (n=24), unlinked, D-alanine substituted, encoded by 2042045_._3_._peg_._795.
- L-Serine + Homocysteine <-> H2O + Cystathionine in the cytosol. L-Serine hydro-lyase (adding homocysteine) (EC 4.2.1.22), encoded by 2042045_._3_._peg_._376 or 2042045_._3_._peg_._376.
- ATP + 1,2-Diacyl-sn-glycerol ditetradec-7-enoyl <-> ADP + 1,2-ditetradec-7-enoyl-sn-glycerol 3-phosphate in the cytosol. diacylglycerol kinase (n-C14:1) (EC 2.7.1.107), encoded by 2042045_._3_._peg_._802.
- CTP + 1,2-ditetradec-7-enoyl-sn-glycerol 3-phosphate <-> PPi + H+ + CDP-1,2-ditetradec-7-enoylglycerol in the cytosol. CDP-diacylglycerol synthetase (n-C14:1) (EC 2.7.7.41), encoded by 2042045_._3_._peg_._573.
- H2S2O3 + O-Acetyl-L-serine + trdrd -> Acetate + H+ + Sulfite + L-Cysteine + trdox in the cytosol. O3-acetyl-L-serine:thiosulfate 2-amino-2-carboxyethyltransferase (reducing, L-cysteine-forming) (EC 2.5.1.47, 2.5.1.49), encoded by 2042045_._3_._peg_._206.
- Citrate <-> Acetate + Oxaloacetate in the cytosol. citrate oxaloacetate-lyase (forming acetate from the pro-S carboxymethyl group of citrate) (EC 4.1.3.6), encoded by 2042045_._3_._peg_._115.
- NADP + Thiomorpholine 3-carboxylate <-> NADPH + H+ + 3,4-Dehydrothiomorpholine-3-carboxylate in the cytosol. thiomorpholine-3-carboxylate:NADP+ 5,6-oxidoreductase (EC 1.5.1.25), encoded by 2042045_._3_._peg_._2049.
- NAD + Thiomorpholine 3-carboxylate <-> NADH + H+ + 3,4-Dehydrothiomorpholine-3-carboxylate in the cytosol. thiomorpholine-3-carboxylate:NAD+ 5,6-oxidoreductase (EC 1.5.1.25), encoded by 2042045_._3_._peg_._2049.
- NADH + H+ + 2-Demethylmenaquinone 8 -> NAD + 2-Demethylmenaquinol 8 in the cytosol. quinone reductase (EC 1.6.5.2, 1.6.5.3), encoded by 2042045_._3_._peg_._1461 or 2042045_._3_._peg_._445.
- CMP-N-acetylneuraminate + GD1a <-> CMP + H+ + GT1b in the cytosol. rxn03185 (EC 2.4.99.8), encoded by 2042045_._3_._peg_._601.
- NAD + (R)-Mandelate <-> NADH + H+ + Benzoylformate in the cytosol. rxn02687 (EC 1.1.1.379, 1.2.1.-), encoded by 2042045_._3_._peg_._1318.
- ATP + Volemulose <-> ADP + Sedoheptulose 1-phosphate in the cytosol. ATP:sedoheptulose 1-phosphotransferase (EC 2.7.1.3), encoded by 2042045_._3_._peg_._707.
- NADH + 2 H+ + Riboflavin <-> NAD + Reduced riboflavin in the cytosol. reduced-riboflavin:NAD+ oxidoreductase (EC 1.5.1.30, 1.5.1.41), encoded by 2042045_._3_._peg_._604.
- H+ + ALCTT -> CO2 + ACTN in the cytosol. 2-Acetolactate carboxy-lyase (EC 4.1.1.5), encoded by 2042045_._3_._peg_._1911.
- NAD + TTP <-> NADP + H+ + dTDP in the cytosol. NAD kinase (dTTP) (EC 2.7.1.23), encoded by 2042045_._3_._peg_._870.
- H2O + gly-pro-L -> Glycine + L-Proline in the cytosol. methionyl aminopeptidase, encoded by 2042045_._3_._peg_._1487 or 2042045_._3_._peg_._123.
- L-Lactate + Ubiquinone-8 -> Pyruvate + Ubiquinol-8 in the cytosol. lactate oxidation (EC 1.1.2.3), encoded by 2042045_._3_._peg_._1593 or 2042045_._3_._peg_._80 or 2042045_._3_._peg_._963.
- TPP + ALCTT <-> Pyruvate + 2-Hydroxyethyl-ThPP in the cytosol. 2-Acetolactate pyruvate-lyase (carboxylating) (EC 2.2.1.6), encoded by 2042045_._3_._peg_._1910.
- CO2 + Pyruvate + SHCHC -> 2-Oxoglutarate + H+ + Isochorismate in the cytosol. menaquinone biosynthesis protein-related (EC 2.5.1.64, 4.1.1.71, 4.1.3.-), no gene assigned.
- ATP + 1,2-Diisopentadecanoyl-sn-glycerol <-> ADP + 1,2-diisopentadecanoyl-sn-glycerol 3-phosphate in the cytosol. isopentadecanoyl-Diacylglycerol kinase (EC 2.7.1.107), encoded by 2042045_._3_._peg_._802.
- CTP + 1,2-diisopentadecanoyl-sn-glycerol 3-phosphate <-> PPi + H+ + CDP-1,2-diisopentadecanoylglycerol in the cytosol. isopentadecanoyl-phosphatidate cytidylyltransferase (EC 2.7.7.41), encoded by 2042045_._3_._peg_._573.
- H2O + H+ + Biuret <-> CO2 + NH3 + Urea in the cytosol. Biuret amidohydrolase (EC 3.5.1.84), encoded by 2042045_._3_._peg_._1370 or 2042045_._3_._peg_._79.
- ATP + 1,2-Diacyl-sn-glycerol dioctadec-11-enoyl <-> ADP + 1,2-dioctadec-11-enoyl-sn-glycerol 3-phosphate in the cytosol. diacylglycerol kinase (n-C18:1) (EC 2.7.1.107), encoded by 2042045_._3_._peg_._802.
- CTP + 1,2-dioctadec-11-enoyl-sn-glycerol 3-phosphate <-> PPi + H+ + CDP-1,2-dioctadec-11-enoylglycerol in the cytosol. CDP-diacylglycerol synthetase (n-C18:1) (EC 2.7.7.41), encoded by 2042045_._3_._peg_._573.
- ATP + 1,2-Diacyl-sn-glycerol dihexadecanoyl <-> ADP + 1,2-dihexadecanoyl-sn-glycerol 3-phosphate in the cytosol. diacylglycerol kinase (n-C16:0) (EC 2.7.1.107), encoded by 2042045_._3_._peg_._802.
- CTP + 1,2-dihexadecanoyl-sn-glycerol 3-phosphate <-> PPi + H+ + CDP-1,2-dihexadecanoylglycerol in the cytosol. CDP-diacylglycerol synthetase (n-C16:0) (EC 2.7.7.41), encoded by 2042045_._3_._peg_._573.
- 24 ATP + 24 D-Alanine + Isopentadecanoyllipoteichoic acid (n=24), linked, unsubstituted -> 24 PPi + 24 AMP + 48 H+ + Isopentadecanoyllipoteichoic acid (n=24), linked, D-alanine substituted in the cytosol. isopentadecanoyl-lipoteichoic acid synthesis (n=24), unlinked, D-alanine substituted, encoded by 2042045_._3_._peg_._795.
- NADH + H+ + 14-methyl-trans-pentadec-2-enoyl-ACP -> NAD + 14-methyl-pentadecanoyl-ACP in the cytosol. 14-methyl-trans-pentadec-2-enoyl-ACP:NAD+ oxidoreductase (A-specific) (EC 1.3.1.0), encoded by 2042045_._3_._peg_._673.
- ATP + NH3 + Undecaprenyl-diphospho-N-acetylmuramoyl-(N-acetylglucosamine)-L-alanyl-D-glutamyl-L-lysyl-D-alanyl-D-alanine -> ADP + Phosphate + H+ + Undecaprenyl-diphospho-N-acetylmuramoyl-(N-acetylglucosamine)-L-alanyl-D-glutaminyl-L-lysyl-D-alanyl-D-alanine in the cytosol. Undecaprenyl-diphospho-N-acetylmuramoyl-(N-acetylglucosamine)- (EC 6.3.1.2), encoded by 2042045_._3_._peg_._580.
- NADH + H+ + 10-methyl-trans-undec-2-enoyl-ACP -> NAD + 10-methyl-undecanoyl-ACP in the cytosol. 10-methyl-trans-undec-2-enoyl-ACP:NAD+ oxidoreductase (A-specific) (EC 1.3.1.0), encoded by 2042045_._3_._peg_._673.
- Malonyl-acyl-carrierprotein- + 10-methyl-undecanoyl-ACP -> CO2 + ACP + 12-methyl-3-oxo-tridecanoyl-ACP in the cytosol. 10-methyl-undecanoyl-ACP:malonyl-[acyl-carrier-protein] C-acyltransferase (decarboxylating) (EC 2.3.1.0), encoded by (2042045_._3_._peg_._683 or 2042045_._3_._peg_._985) and 2042045_._3_._peg_._679.
- NADH + H+ + 6-methyl-trans-hept-2-enoyl-ACP -> NAD + 6-methyl-heptanoyl-ACP in the cytosol. 6-methyl-trans-hept-2-enoyl-ACP:NAD+ oxidoreductase (A-specific) (EC 1.3.1.0), encoded by 2042045_._3_._peg_._673.
- Malonyl-acyl-carrierprotein- + 6-methyl-heptanoyl-ACP -> CO2 + ACP + 8-methyl-3-oxo-nonanoyl-ACP in the cytosol. 6-methyl-heptanoyl-ACP:malonyl-[acyl-carrier-protein] C-acyltransferase (decarboxylating) (EC 2.3.1.0), encoded by (2042045_._3_._peg_._683 or 2042045_._3_._peg_._985) and 2042045_._3_._peg_._679.
- H+ + dATP + GMP <-> GDP + dADP in the cytosol. guanylate kinase (GMP:dATP), encoded by 2042045_._3_._peg_._529.
- NAD + 5beta-Cholestane-3alpha,7alpha,26-triol <-> NADH + H+ + 3alpha,7alpha-Dihydroxy-5beta-cholestan-26-al in the cytosol. rxn03282 (EC 1.1.1.1), encoded by 2042045_._3_._peg_._184 or 2042045_._3_._peg_._201 or 2042045_._3_._peg_._900.
- -> RNA transcription in the cytosol. RNA transcription, encoded by 2042045_._3_._peg_._1220 and 2042045_._3_._peg_._1253 and 2042045_._3_._peg_._1254 and 2042045_._3_._peg_._1268 and 2042045_._3_._peg_._2161 and 2042045_._3_._peg_._363 and 2042045_._3_._peg_._364 and 2042045_._3_._peg_._568 and 2042045_._3_._peg_._811.
- Acetyl-CoA + Maltose -> CoA + Acetyl-maltose in the cytosol. Acetyl-CoA:maltose O-acetyltransferase (EC 2.3.1.79), encoded by 2042045_._3_._peg_._1950.
- 24 ATP + 24 D-Alanine + Isotetradecanoyllipoteichoic acid (n=24), linked, unsubstituted -> 24 PPi + 24 AMP + 48 H+ + Isotetradecanoyllipoteichoic acid (n=24), linked, D-alanine substituted in the cytosol. isotetradecanoyl-lipoteichoic acid synthesis (n=24), unlinked, D-alanine substituted, encoded by 2042045_._3_._peg_._795.
- H2O + Ala-Leu -> L-Alanine + L-Leucine in the cytosol. aminopeptidase (EC 3.4.13.18), encoded by 2042045_._3_._peg_._1487 or 2042045_._3_._peg_._123.
- NAD + Secondary alcohol <-> NADH + H+ + Ketone in the cytosol. Secondary_alcohol:NAD+ oxidoreductase (EC 1.1.1.1), encoded by 2042045_._3_._peg_._184 or 2042045_._3_._peg_._201 or 2042045_._3_._peg_._900.
- -> Protein biosynthesis in the cytosol. Protein biosynthesis, encoded by (2042045_._3_._peg_._120 or 2042045_._3_._peg_._2159) and (2042045_._3_._peg_._121 or 2042045_._3_._peg_._2160) and (2042045_._3_._peg_._165 or 2042045_._3_._peg_._177) and (2042045_._3_._peg_._166 or 2042045_._3_._peg_._1755) and (2042045_._3_._peg_._1915 or 2042045_._3_._peg_._2148) and (2042045_._3_._peg_._590 or 2042045_._3_._peg_._971) and 2042045_._3_._peg_._1002 and 2042045_._3_._peg_._107 and 2042045_._3_._peg_._1211 and 2042045_._3_._peg_._1221 and 2042045_._3_._peg_._1228 and 2042045_._3_._peg_._1230 and 2042045_._3_._peg_._1262 and 2042045_._3_._peg_._1273 and 2042045_._3_._peg_._1279 and 2042045_._3_._peg_._1292 and 2042045_._3_._peg_._130 and 2042045_._3_._peg_._1302 and 2042045_._3_._peg_._135 and 2042045_._3_._peg_._1354 and 2042045_._3_._peg_._1388 and 2042045_._3_._peg_._1389 and 2042045_._3_._peg_._1390 and 2042045_._3_._peg_._1419 and 2042045_._3_._peg_._1443 and 2042045_._3_._peg_._1444 and 2042045_._3_._peg_._1637 and 2042045_._3_._peg_._1657 and 2042045_._3_._peg_._1658 and 2042045_._3_._peg_._1754 and 2042045_._3_._peg_._1787 and 2042045_._3_._peg_._1798 and 2042045_._3_._peg_._1913 and 2042045_._3_._peg_._1937 and 2042045_._3_._peg_._1938 and 2042045_._3_._peg_._2134 and 2042045_._3_._peg_._2135 and 2042045_._3_._peg_._2136 and 2042045_._3_._peg_._2137 and 2042045_._3_._peg_._2138 and 2042045_._3_._peg_._2139 and 2042045_._3_._peg_._2140 and 2042045_._3_._peg_._2141 and 2042045_._3_._peg_._2142 and 2042045_._3_._peg_._2143 and 2042045_._3_._peg_._2144 and 2042045_._3_._peg_._2145 and 2042045_._3_._peg_._2146 and 2042045_._3_._peg_._2147 and 2042045_._3_._peg_._2149 and 2042045_._3_._peg_._2150 and 2042045_._3_._peg_._2151 and 2042045_._3_._peg_._2152 and 2042045_._3_._peg_._2153 and 2042045_._3_._peg_._2154 and 2042045_._3_._peg_._2158 and 2042045_._3_._peg_._2162 and 2042045_._3_._peg_._2167 and 2042045_._3_._peg_._2168 and 2042045_._3_._peg_._483 and 2042045_._3_._peg_._485 and 2042045_._3_._peg_._525 and 2042045_._3_._peg_._623 and 2042045_._3_._peg_._627 and 2042045_._3_._peg_._637 and 2042045_._3_._peg_._638 and 2042045_._3_._peg_._640 and 2042045_._3_._peg_._67 and 2042045_._3_._peg_._68 and 2042045_._3_._peg_._951 and 2042045_._3_._peg_._956 and 2042045_._3_._peg_._966 and 2042045_._3_._peg_._967 and 2042045_._3_._peg_._975 and 2042045_._3_._peg_._976.
- ATP + 1,2-Diisohexadecanoyl-sn-glycerol <-> ADP + 1,2-diisohexadecanoyl-sn-glycerol 3-phosphate in the cytosol. isohexadecanoyl-Diacylglycerol kinase (EC 2.7.1.107), encoded by 2042045_._3_._peg_._802.
- CTP + 1,2-diisohexadecanoyl-sn-glycerol 3-phosphate <-> PPi + H+ + CDP-1,2-diisohexadecanoylglycerol in the cytosol. isohexadecanoyl-phosphatidate cytidylyltransferase (EC 2.7.7.41), encoded by 2042045_._3_._peg_._573.
- 24 ATP + 24 D-Alanine + Palmitoyllipoteichoic acid (n=24), linked, unsubstituted -> 24 PPi + 24 AMP + 48 H+ + Palmitoyllipoteichoic acid (n=24), linked, D-alanine substituted in the cytosol. palmitoyl-lipoteichoic acid synthesis (n=24), unlinked, D-alanine substituted, encoded by 2042045_._3_._peg_._795.
- 24 ATP + 24 D-Alanine + Isohexadecanoyllipoteichoic acid (n=24), linked, unsubstituted -> 24 PPi + 24 AMP + 48 H+ + Isohexadecanoyllipoteichoic acid (n=24), linked, D-alanine substituted in the cytosol. isohexadecanoyl-lipoteichoic acid synthesis (n=24), unlinked, D-alanine substituted, encoded by 2042045_._3_._peg_._795.
- UDP-glucosamine <-> UDP-galactosamine in the cytosol. UDPglucosamine 4-epimerase (EC 5.1.3.16), encoded by 2042045_._3_._peg_._2046 or 2042045_._3_._peg_._474 or 2042045_._3_._peg_._930.
- H2O + 1,3-Bisphospho-D-glycerate -> Phosphate + H+ + 3-Phosphoglycerate in the cytosol. 3-Phospho-D-glyceroyl phosphate phosphohydrolase (EC 3.6.1.7), encoded by 2042045_._3_._peg_._612.
- H2O + Arbutin-6P <-> D-glucose-6-phosphate + Quinol in the cytosol. Arbutin 6-phosphate glucohydrolase (EC 3.2.1.86), encoded by 2042045_._3_._peg_._1810.
- H2O + Salicin-6P -> D-glucose-6-phosphate + Saligenin in the cytosol. 6-phospho-beta-glucosidase, encoded by 2042045_._3_._peg_._1810.
- ATP + Phycite <-> ADP + D-Erythritol 4-phosphate in the cytosol. ATP:erythritol 4-phosphotransferase (EC 2.7.1.27), encoded by 2042045_._3_._peg_._332.
- hexadecanoyl-acp + Malonyl-acyl-carrierprotein- -> CO2 + ACP + 3-Oxooctodecanoyl-ACP in the cytosol. 3-Oxooctodecanoyl-ACP:malonyl-[acyl-carrier-protein] C-acyltransferase (decarboxylating) (EC 2.3.1.0), encoded by (2042045_._3_._peg_._683 or 2042045_._3_._peg_._985) and 2042045_._3_._peg_._679.
- H2O + 5-Hydroxyisourate -> CO2 + H+ + (R)-Allantoin in the cytosol. rxn04132, no gene assigned.
- ATP + Viomycin <-> ADP + H+ + O-Phosphoviomycin in the cytosol. ATP:viomycin O-phosphotransferase (EC 2.7.1.103), encoded by 2042045_._3_._peg_._802.
- ATP + 1,2-Dianteisopentadecanoyl-sn-glycerol <-> ADP + 1,2-dianteisopentadecanoyl-sn-glycerol 3-phosphate in the cytosol. anteisopentadecanoyl-Diacylglycerol kinase (EC 2.7.1.107), encoded by 2042045_._3_._peg_._802.
- CTP + 1,2-dianteisopentadecanoyl-sn-glycerol 3-phosphate <-> PPi + H+ + CDP-1,2-dianteisopentadecanoylglycerol in the cytosol. anteisopentadecanoyl-phosphatidate cytidylyltransferase (EC 2.7.7.41), encoded by 2042045_._3_._peg_._573.
- 24 ATP + 24 D-Alanine + Anteisopentadecanoyllipoteichoic acid (n=24), linked, unsubstituted -> 24 PPi + 24 AMP + 47 H+ + Anteisopentadecanoyllipoteichoic acid (n=24), linked, D-alanine substituted in the cytosol. anteisopentadecanoyl-lipoteichoic acid synthesis (n=24), unlinked, D-alanine substituted, encoded by 2042045_._3_._peg_._795.
- ATP + Protein histidine <-> ADP + H+ + Protein N-pros-phosphohistidine in the cytosol. ATP:protein-L-histidine N(pi)-phosphotransferase (EC 2.7.13.1), encoded by 2042045_._3_._peg_._1006 or 2042045_._3_._peg_._736.
- L-Serine + Selenohomocysteine <-> H2O + Selenocystathionine in the cytosol. L-Serine hydro-lyase (adding homocysteine) (EC 4.2.1.22), encoded by 2042045_._3_._peg_._376.
- CMP-N-acetylneuraminate + GM2 <-> CMP + H+ + GD2 in the cytosol. rxn06750 (EC 2.4.99.8), encoded by 2042045_._3_._peg_._601.
- NADH + H+ + 4-methyl-trans-pent-2-enoyl-ACP -> NAD + 4-methyl-pentanoyl-ACP in the cytosol. 4-methyl-trans-pent-2-enoyl-ACP:NAD+ oxidoreductase (A-specific) (EC 1.3.1.0), encoded by 2042045_._3_._peg_._673.
- Malonyl-acyl-carrierprotein- + 4-methyl-pentanoyl-ACP -> CO2 + ACP + 6-methyl-3-oxo-heptanoyl-ACP in the cytosol. 4-methyl-pentanoyl-ACP:malonyl-[acyl-carrier-protein] C-acyltransferase (decarboxylating) (EC 2.3.1.0), encoded by (2042045_._3_._peg_._683 or 2042045_._3_._peg_._985) and 2042045_._3_._peg_._679.
- NADH + H+ + 12-methyl-trans-tridec-2-enoyl-ACP -> NAD + 12-methyl-tridecanoyl-ACP in the cytosol. 12-methyl-trans-tridec-2-enoyl-ACP:NAD+ oxidoreductase (A-specific) (EC 1.3.1.0), encoded by 2042045_._3_._peg_._673.
- Malonyl-acyl-carrierprotein- + 12-methyl-tridecanoyl-ACP -> CO2 + ACP + 14-methyl-3-oxo-pentadecanoyl-ACP in the cytosol. 12-methyl-tridecanoyl-ACP:malonyl-[acyl-carrier-protein] C-acyltransferase (decarboxylating) (EC 2.3.1.0), encoded by (2042045_._3_._peg_._683 or 2042045_._3_._peg_._985) and 2042045_._3_._peg_._679.
- Protein serine <-> [Protein]-D-serine in the cytosol. [Protein]-L-serine epimerase (EC 5.1.1.16), encoded by 2042045_._3_._peg_._1730.
- CMP-N-acetylneuraminate + alpha-N-Acetylneuraminyl-2,3-beta-D-galactosyl-R <-> CMP + H+ + alpha-N-Acetylneuraminyl-2,8-alpha-N-acetylneuraminyl-2,3-beta-D- galactosyl-R in the cytosol. CMP-N-acetylneuraminate:alpha-N-acetylneuraminyl-2,3-beta-D-galactoside alpha-2,8-N-acetylneuraminyltransferase (EC 2.4.99.8), encoded by 2042045_._3_._peg_._601.
- H2O + S-Methyl-3-phospho-1-thio-D-glycerate <-> Phosphate + H+ + S-Methyl-1-thio-D-glycerate in the cytosol. S-Methyl-3-phospho-1-thio-D-glycerate phosphohydrolase (EC 3.1.3.14), encoded by 2042045_._3_._peg_._2051.
- 3-Lysolecithin <-> 2-Lysolecithin in the cytosol. Lysolecithin 2,3-acylmutase (EC 5.4.1.1), encoded by 2042045_._3_._peg_._1037 or 2042045_._3_._peg_._1069.
- NAD + Dihydrolipoamide <-> NADH + H+ + Lipoamide in the cytosol. Dihydrolipoamide:NAD+ oxidoreductase (EC 1.8.1.4), encoded by 2042045_._3_._peg_._1880 or 2042045_._3_._peg_._730.
- ATP + 1,2-Diacyl-sn-glycerol didodecanoyl <-> ADP + 1,2-didodecanoyl-sn-glycerol 3-phosphate in the cytosol. diacylglycerol kinase (n-C12:0) (EC 2.7.1.107), encoded by 2042045_._3_._peg_._802.
- CTP + 1,2-didodecanoyl-sn-glycerol 3-phosphate <-> PPi + H+ + CDP-1,2-didodecanoylglycerol in the cytosol. CDP-diacylglycerol synthetase (n-C12:0) (EC 2.7.7.41), encoded by 2042045_._3_._peg_._573.
- H2O + cellobiose 6-phoshate -> D-Glucose + D-glucose-6-phosphate in the cytosol. 6-phospho-beta-D-glucosyl-(1->4)-D-glucose 6-phosphoglucohydrolase (EC 3.2.1.86), encoded by 2042045_._3_._peg_._1810 or 2042045_._3_._peg_._1810.
- NADH + H+ + 8-methyl-trans-non-2-enoyl-ACP -> NAD + 8-methyl-nonanoyl-ACP in the cytosol. 8-methyl-trans-non-2-enoyl-ACP:NAD+ oxidoreductase (A-specific) (EC 1.3.1.0), encoded by 2042045_._3_._peg_._673.
- Malonyl-acyl-carrierprotein- + 8-methyl-nonanoyl-ACP -> CO2 + ACP + 10-methyl-3-oxo-undecanoyl-ACP in the cytosol. 8-methyl-nonanoyl-ACP:malonyl-[acyl-carrier-protein] C-acyltransferase (decarboxylating) (EC 2.3.1.0), encoded by (2042045_._3_._peg_._683 or 2042045_._3_._peg_._985) and 2042045_._3_._peg_._679.
- ATP + NH3 + Undecaprenyl-diphospho-N-acetylmuramoyl--N-acetylglucosamine-L-ala-D-glu-meso-2-6-diaminopimeloyl-D-ala-D-ala -> ADP + Phosphate + H+ + Undecaprenyl-diphospho-N-acetylmuramoyl-(N-acetylglucosamine)-L-alanyl-D-glutaminyl-meso-2,6-diaminopimeloyl-D-alanyl-D-alanine in the cytosol. Undecaprenyl-diphospho-N-acetylmuramoyl-(N-acetylglucosamine)- (EC 6.3.1.2), encoded by 2042045_._3_._peg_._580.
- AMP + Triphosphate <-> ADP + PPi in the cytosol. adenylate kinase (Inorganic triphosphate), encoded by 2042045_._3_._peg_._2156.
- H2O + 5-Hydroxyisourate -> CO2 + H+ + Allantoin in the cytosol. rxn04133, no gene assigned.
- H2O + Acetamide -> NH3 + Acetate in the cytosol. Acetamide amidohydrolase (EC 3.5.1.4), encoded by 2042045_._3_._peg_._1476.
- H2O2 + trdrd -> 2 H2O + trdox in the cytosol. hydrogen peroxide reductase (thioredoxin) (EC 1.11.1.-), encoded by Thioredoxin or Thioredoxin.
- NADH + H+ + trans-Octodec-2-enoyl-ACP -> NAD + Octodecanoyl-ACP in the cytosol. trans-Octodec-2-enoyl-ACP:NAD+ oxidoreductase (A-specific) (EC 1.3.1.0), encoded by 2042045_._3_._peg_._673.
- ATP + 1,2-Diisotetradecanoyl-sn-glycerol <-> ADP + 1,2-diisotetradecanoyl-sn-glycerol 3-phosphate in the cytosol. isotetradecanoyl-Diacylglycerol kinase (EC 2.7.1.107), encoded by 2042045_._3_._peg_._802.
- CTP + 1,2-diisotetradecanoyl-sn-glycerol 3-phosphate <-> PPi + H+ + CDP-1,2-diisotetradecanoylglycerol in the cytosol. isotetradecanoyl-phosphatidate cytidylyltransferase (EC 2.7.7.41), encoded by 2042045_._3_._peg_._573.
- CMP-N-acetylneuraminate + GM1 <-> CMP + H+ + GD1b in the cytosol. rxn06759 (EC 2.4.99.8), encoded by 2042045_._3_._peg_._601.
- ATP + 1,2-Diacyl-sn-glycerol ditetradecanoyl <-> ADP + 1,2-ditetradecanoyl-sn-glycerol 3-phosphate in the cytosol. diacylglycerol kinase (n-C14:0) (EC 2.7.1.107), encoded by 2042045_._3_._peg_._802.
- CTP + 1,2-ditetradecanoyl-sn-glycerol 3-phosphate <-> PPi + H+ + CDP-1,2-ditetradecanoylglycerol in the cytosol. CDP-diacylglycerol synthetase (n-C14:0) (EC 2.7.7.41), encoded by 2042045_._3_._peg_._573.
- 2-Dehydropantoate <-> Formaldehyde + 3-Methyl-2-oxobutanoate in the cytosol. 2-dehydropantoate formaldehyde-lyase (3-methyl-2-oxobutanoate-forming) (EC 2.1.2.11, 4.1.2.12), encoded by 2042045_._3_._peg_._100.
- NAD + Formaldehyde + Mycothiol <-> NADH + H+ + S-Formylmycothiol in the cytosol. formaldehyde:NAD+ oxidoreductase (mycothiol-formylating) (EC 1.2.1.-, 1.2.1.66), encoded by 2042045_._3_._peg_._1318.
- ATP + 1,2-Diacyl-sn-glycerol dihexadec-9-enoyl <-> ADP + 1,2-dihexadec-9-enoyl-sn-glycerol 3-phosphate in the cytosol. diacylglycerol kinase (n-C16:1) (EC 2.7.1.107), encoded by 2042045_._3_._peg_._802.
- CTP + 1,2-dihexadec-9-enoyl-sn-glycerol 3-phosphate <-> PPi + H+ + CDP-1,2-dihexadec-9-enoylglycerol in the cytosol. CDP-diacylglycerol synthetase (n-C16:1) (EC 2.7.7.41), encoded by 2042045_._3_._peg_._573.
- H+ + ocdca + Glycerophosphoglycerol -> H2O + 1-Acyl-sn-glycero-3-phosphoglycerol octadecanoyl in the cytosol. Lysophospholipase L1 (2-acylglycerophosphoglycerol, n-C18:0) (periplasm) (EC 3.1.1.5), no gene assigned.
- H+ + ocdca + 1-Acyl-sn-glycero-3-phosphoglycerol octadecanoyl -> H2O + Phosphatidylglycerol dioctadecanoyl in the cytosol. Phospholipase A2 (phosphatidylglycerol, n-C18:0) (periplasm) (EC 3.1.1.4), no gene assigned.
- 2 Phosphatidylglycerol dioctadecanoyl -> Glycerol + Stearoylcardiolipin (B. subtilis) in the cytosol. stearoyl-cardiolipin synthase, no gene assigned.
- O2 + 2 2-Octaprenylphenol -> 2 2-Octaprenyl-6-hydroxyphenol in the cytosol. 2-octaprenylphenol hydroxylase, no gene assigned.
- UDP-glucose + 1,2-Diacyl-sn-glycerol dioctadecanoyl -> UDP + Monoglucosyl-1,2 distearoylglycerol in the cytosol. stearoyl-UDP-glucosyltransferase (monoglucosyl), no gene assigned.
- UDP-glucose + Monoglucosyl-1,2 distearoylglycerol -> UDP + Diglucosyl-1,2 distearoylglycerol in the cytosol. stearoyl-UDP-glucosyltransferase (diglucosyl), no gene assigned.
- 24 CDPglycerol + Diglucosyl-1,2 distearoylglycerol -> 24 CMP + 24 H+ + Stearoyllipoteichoic acid (n=24), linked, unsubstituted in the cytosol. stearoyl-lipoteichoic acid synthesis (n=24), linked, unsubstituted (EC 2.7.8.12), no gene assigned.
- 24 ATP + 24 D-Alanine + Stearoyllipoteichoic acid (n=24), linked, unsubstituted -> 24 PPi + 24 AMP + 48 H+ + Stearoyllipoteichoic acid (n=24), linked, D-alanine substituted in the cytosol. stearoyl-lipoteichoic acid synthesis (n=24), unlinked, D-alanine substituted, encoded by 2042045_._3_._peg_._795.
- 24 UDP-N-acetylglucosamine + Stearoyllipoteichoic acid (n=24), linked, unsubstituted -> 24 UDP + Stearoyllipoteichoic acid (n=24), linked, N-acetyl-D-glucosamine in the cytosol. stearoyl-lipoteichoic acid synthesis (n=24), linked, N-acetylglucosamine substituted (EC 2.7.8.-), no gene assigned.
- 24 UDP-glucose + Stearoyllipoteichoic acid (n=24), linked, unsubstituted -> 24 UDP + Stearoyllipoteichoic acid (n=24), linked, glucose substituted in the cytosol. stearoyl-lipoteichoic acid synthesis (n=24), linked, glucose substituted (EC 2.4.1.52), no gene assigned.
- UDP-glucose + 1,2-Diisoheptadecanoyl-sn-glycerol -> UDP + Monoglucosyl-1,2 diisoheptadecanoylglycerol in the cytosol. isoheptadecanoyl-UDP-glucosyltransferase (monoglucosyl), no gene assigned.
- UDP-glucose + Monoglucosyl-1,2 diisoheptadecanoylglycerol -> UDP + Diglucosyl-1,2 diisoheptadecanoylglycerol in the cytosol. isoheptadecanoyl-UDP-glucosyltransferase (diglucosyl), no gene assigned.
- 24 CDPglycerol + Diglucosyl-1,2 diisoheptadecanoylglycerol -> 24 CMP + 24 H+ + Isoheptadecanoyllipoteichoic acid (n=24), linked, unsubstituted in the cytosol. isoheptadecanoyl-lipoteichoic acid synthesis (n=24), linked, unsubstituted (EC 2.7.8.12), no gene assigned.
- 24 ATP + 24 D-Alanine + Isoheptadecanoyllipoteichoic acid (n=24), linked, unsubstituted -> 24 PPi + 24 AMP + 48 H+ + Isoheptadecanoyllipoteichoic acid (n=24), linked, D-alanine substituted in the cytosol. isoheptadecanoyl-lipoteichoic acid synthesis (n=24), unlinked, D-alanine substituted, encoded by 2042045_._3_._peg_._795.
- 24 UDP-glucose + Isoheptadecanoyllipoteichoic acid (n=24), linked, unsubstituted -> 24 UDP + Isoheptadecanoyllipoteichoic acid (n=24), linked, glucose substituted in the cytosol. isoheptadecanoyl-lipoteichoic acid synthesis (n=24), linked, glucose substituted (EC 2.4.1.52), no gene assigned.
- 24 UDP-N-acetylglucosamine + Isoheptadecanoyllipoteichoic acid (n=24), linked, unsubstituted -> 24 UDP + Isoheptadecanoyllipoteichoic acid (n=24), linked, N-acetyl-D-glucosamine in the cytosol. isoheptadecanoyl-lipoteichoic acid synthesis (n=24), linked, N-acetylglucosamine substituted (EC 2.7.8.-), no gene assigned.
- H+ + Glycerophosphoethanolamine + ocdca -> H2O + 2-Acyl-sn-glycero-3-phosphoethanolamine (n-C18:0) in the cytosol. Lysophospholipase L2 (2-acylglycerophosphoethanolamine, n-C18:0) (EC 3.1.1.5), no gene assigned.
- H+ + ocdca + 2-Acyl-sn-glycero-3-phosphoethanolamine (n-C18:0) -> H2O + phosphatidylethanolamine dioctadecanoyl in the cytosol. Phospholipase A1 (phosphatidylethanolamine, n-C18:0) (periplasm) (EC 3.1.1.32), no gene assigned.
- H2O + NAD + Squalene 2,3-oxide -> NADH + O2 + H+ + Supraene in the cytosol. Squalene epoxidase, endoplasmic reticular (NAD), no gene assigned.
- H2O + Adenosine 3-5-bisphosphate -> Phosphate + AMP in the cytosol. Adenosine 3',5'-bisphosphate 3'-phosphohydrolase (EC 3.1.3.7), no gene assigned.
- UDP-glucose + 1,2-Dianteisoheptadecanoyl-sn-glycerol -> UDP + Monoglucosyl-1,2 dianteisoheptadecanoylglycerol in the cytosol. anteisoheptadecanoyl-UDP-glucosyltransferase (monoglucosyl), no gene assigned.
- UDP-glucose + Monoglucosyl-1,2 dianteisoheptadecanoylglycerol -> UDP + Diglucosyl-1,2 dianteisoheptadecanoylglycerol in the cytosol. anteisoheptadecanoyl-UDP-glucosyltransferase (diglucosyl), no gene assigned.
- 24 CDPglycerol + Diglucosyl-1,2 dianteisoheptadecanoylglycerol -> 24 CMP + 24 H+ + Anteisoheptadecanoyllipoteichoic acid (n=24), linked, unsubstituted in the cytosol. anteisoheptadecanoyl-lipoteichoic acid synthesis (n=24), linked, unsubstituted (EC 2.7.8.12), no gene assigned.
- 24 ATP + 24 D-Alanine + Anteisoheptadecanoyllipoteichoic acid (n=24), linked, unsubstituted -> 24 PPi + 24 AMP + 48 H+ + Anteisoheptadecanoyllipoteichoic acid (n=24), linked, D-alanine substituted in the cytosol. anteisoheptadecanoyl-lipoteichoic acid synthesis (n=24), unlinked, D-alanine substituted, encoded by 2042045_._3_._peg_._795.
- 24 UDP-glucose + Anteisoheptadecanoyllipoteichoic acid (n=24), linked, unsubstituted -> 24 UDP + Anteisoheptadecanoyllipoteichoic acid (n=24), linked, glucose substituted in the cytosol. anteisoheptadecanoyl-lipoteichoic acid synthesis (n=24), linked, glucose substituted (EC 2.4.1.52), no gene assigned.
- 24 UDP-N-acetylglucosamine + Anteisoheptadecanoyllipoteichoic acid (n=24), linked, unsubstituted -> 24 UDP + Anteisoheptadecanoyllipoteichoic acid (n=24), linked, N-acetyl-D-glucosamine in the cytosol. anteisoheptadecanoyl-lipoteichoic acid synthesis (n=24), linked, N-acetylglucosamine substituted (EC 2.7.8.-), no gene assigned.
- H2O + 30 UDP-glucose + 30 UDP-N-acetyl-D-galactosamine -> 30 UDP + 30 H+ + 30 UMP + tcam in the cytosol. TECA4S, no gene assigned.
- 45 CDPglycerol + N-Acetyl-beta-D-mannosaminyl-1,4-N-acetyl-D- glucosaminyldiphosphoundecaprenol -> 45 CMP + 45 H+ + Prenol-45n teichoic acid in the cytosol. CDP-glycerol:poly(glycerophosphate) glycerophosphotransferase (EC 2.7.8.12), no gene assigned.
- 45 ATP + 45 D-Alanine + Prenol-45n teichoic acid -> 45 PPi + 45 AMP + 90 H+ + Prenol-45n teichoic acid-alanine substituted in the cytosol. D-alanine-poly(phosphoribitol) ligase (EC 6.1.1.13), encoded by 2042045_._3_._peg_._795 and 2042045_._3_._peg_._797 and 2042045_._3_._peg_._798.
- 45 UDP-glucose + Prenol-45n teichoic acid -> 45 UDP + Prenol-45n teichoic acid-glucose substituted in the cytosol. Poly(glycerol-phosphate) alpha-glucosyltransferase (EC 2.4.1.52), no gene assigned.
- O2 + 2-Octaprenyl-6-methoxyphenol -> H2O + 2-Octaprenyl-6-methoxy-1,4-benzoquinone in the cytosol. 2-octaprenyl-6-methoxyphenol hydroxylase, no gene assigned.
- ATP + H2CO3 + Holo-[carboxylase] <-> ADP + Phosphate + H+ + Carboxybiotin-carboxyl-carrier protein in the cytosol. biotin-carboxyl-carrier-protein:carbon-dioxide ligase (ADP-forming) (EC 6.3.4.14), encoded by 2042045_._3_._peg_._1330 and 2042045_._3_._peg_._676 and 2042045_._3_._peg_._678.
- Acetyl-CoA + Carboxybiotin-carboxyl-carrier protein -> Malonyl-CoA + Holo-[carboxylase] in the cytosol. Acetyl-CoA:carbon-dioxide ligase (ADP-forming) (EC 6.4.1.2), encoded by 2042045_._3_._peg_._674 and 2042045_._3_._peg_._675.
- NADH + H+ + Menaquinone 8 -> NAD + Menaquinol 8 in the cytosol. NADH dehydrogenase (menaquinone-8 & 0 protons) (EC 1.6.5.3), encoded by 2042045_._3_._peg_._1461 or 2042045_._3_._peg_._445.
- L-Lactate + Menaquinone 8 -> Pyruvate + Menaquinol 8 in the cytosol. L-Lactate dehydrogenase (menaquinone) (EC 1.1.2.3), encoded by 2042045_._3_._peg_._1593 or 2042045_._3_._peg_._80 or 2042045_._3_._peg_._963.
- NADH + CO2 + PPi + H+ + 2dmmq7 -> NAD + 1-4-Dihydroxy-2-naphthoate + all-trans-Heptaprenyl diphosphate in the cytosol. 1,4-dihydroxy-2-naphthoate octaprenyltransferase, no gene assigned.
- Isopentenyldiphosphate + all-trans-Heptaprenyl diphosphate -> PPi + H+ + Farnesylfarnesylgeraniol in the cytosol. rxn12008 (EC 2.5.1.-), no gene assigned.
- S-Adenosyl-homocysteine + H+ + Menaquinone 7 -> S-Adenosyl-L-methionine + 2dmmq7 in the cytosol. S-adenosylmethione:2-demthylmenaquinone methyltransferase (menaquinone 7), no gene assigned.
- S-Adenosyl-L-methionine + 2-Demethylmenaquinone 8 -> S-Adenosyl-homocysteine + H+ + Menaquinone 8 in the cytosol. S-adenosylmethione:2-demethylmenaquinone methyltransferase, no gene assigned.